EMBL GEMs Pseudomonas putida PA14H7: Cysteine Metabolism
Organism: Pseudomonas putida PA14H7
12 reactions and 16 genes.
The model file names no subsystems; reactions are grouped by the subsystem or pathway that their identifiers have in BiGG, VMH, KEGG or MetaCyc, so a group may be only a fragment of its pathway.

1. Alanyl aminopeptidase (cys-gly) (AMPTASECG), EC 3.4.13.18
   Cys-Gly + H2O => L-Cysteine + Glycine  (cytosol)
   Genes: WP_038994222.1 or WP_038996916.1 or WP_038997027.1

2. Cysteine Desulfhydrase (CYSDS), EC 4.4.1.8
   L-Cysteine + H2O => Hydrogen sulfide + Ammonium + Pyruvate  (cytosol)
   Genes: WP_038998170.1

3. Cysteine synthase (CYSS), EC 2.5.1.65
   O-Acetyl-L-serine + Hydrogen sulfide => Acetate + L-Cysteine + H+  (cytosol)
   Genes: WP_038993908.1 or WP_038996579.1 or WP_038999163.1

4. Cysteine desulfurase (CYSDSF)
   L-Cysteine => L-Alanine + Sulfur  (cytosol)
   Genes: WP_038997027.1

5. Sulfate adenyltransferase (SADT2), EC 2.7.7.4
   ATP + GTP + H2O + Sulfate => Adenosine 5'-phosphosulfate + GDP + Phosphate + Diphosphate  (cytosol)
   Genes: WP_038998479.1

6. Adenylyl-sulfate kinase (ADSK), EC 2.7.1.25
   Adenosine 5'-phosphosulfate + ATP => ADP + H+ + 3'-Phosphoadenylyl sulfate  (cytosol)
   Genes: WP_038999127.1

7. Phosphoadenylyl-sulfate reductase (thioredoxin) (PAPSR), EC 1.8.4.8
   3'-Phosphoadenylyl sulfate + Reduced thioredoxin => 2 H+ + Adenosine 3',5'-bisphosphate + Sulfite + Oxidized thioredoxin  (cytosol)
   Genes: WP_038997186.1 or WP_038998114.1

8. 3',5'-bisphosphate nucleotidase (BPNT), EC 3.1.3.7
   H2O + Adenosine 3',5'-bisphosphate => AMP + Phosphate  (cytosol)
   Genes: WP_038998208.1

9. Phosphoadenylyl-sulfate reductase (glutaredoxin) (PAPSR2), EC 1.8.4.8
   Glutaredoxin (reduced) + 3'-Phosphoadenylyl sulfate => Glutaredoxin (oxidized) + 2 H+ + Adenosine 3',5'-bisphosphate + Sulfite  (cytosol)
   Genes: WP_038999109.1

10. Serine O-acetyltransferase (SERAT), EC 2.3.1.30
   Acetyl-CoA + L-Serine <=> O-Acetyl-L-serine + CoA  (cytosol)
   Genes: WP_038997029.1 or WP_038998171.1

11. O-acetyl-L-serine sulfhydrylase (SLCYSS), EC 2.5.1.47
   O-Acetyl-L-serine + Thiosulfate => Acetate + S-Sulfo-L-cysteine  (cytosol)
   Genes: WP_038996380.1

12. S-sulfo-L-cysteine sulfite lyase (SCYSSL)
   2 Reduced glutathione + S-Sulfo-L-cysteine => L-Cysteine + Oxidized glutathione + H+ + Sulfite  (cytosol)